Organism: Yersinia frederiksenii ATCC 33641
Category: Metabolite Pathway / Metabolic
Propagated by homology from SMP0002112

Summary:
L-lyxose is a sugar and a monosaccharide containing five carbon atoms and aldehyde group. Wild-type E.coli can't utilize L-lyxose as its source of carbon and energy. In mutated E.coli, it can metabolize l-lyxose through utilization of enzymes of the rhamnose, arabinose and 2,3-diketo-L-gulonate systems. β-L-lyxopyranose enter cell by L-rhamnose-proton symporter, then convert to l-xylulose by L-rhamnose isomerase. L-xylulose is further metabolized to L-xylulose-5-phosphate with energy ATP. Putative L-ribulose-5-phosphate 3-epimerase can convert L-xylulose -5-phosphate to L-ribulose 5-phosphate, and L-ribulose 5-phosphate 4-epimerase can catalyze L-ribulose 5-phosphate to xylulose 5-phosphate for further pentose phosphate.

Pathway: L-Lyxose Degradation (SMP0532690)